Sphingolipid metabolism in Leptospira interrogans serovar Hardjo-prajitno
Subsystem of 38347.3 (emmamglass/PATHGENN), a genome-scale metabolic model of Leptospira interrogans serovar Hardjo-prajitno. It holds 4 reactions and 9 genes.
The model file names no subsystems; reactions are grouped by the subsystem or pathway that their identifiers have in BiGG, VMH, KEGG or MetaCyc, so a group may be only a fragment of its pathway.
Gene identifiers with a prefix, such as lwl:FHG68_03790, appear to be sequence matches in KEGG and can belong to other species.

reaction | equation | compartment | EC | gene rule | PMID
rxn31436_c: Sphinganine Nadp 3 Oxidoreductase | Sphinganine + NADP <=> 3-Dehydrosphinganine + NADPH + H+ | cytosol | 1.1.1.102 | lwl:FHG68_03790 or riv:Riv7116_1637 | -
rxn33707_c: Digalactosylceramide galactohydrolase | Digalactosylceramide + H2O <=> beta D-Galactose + Cerebroside | cytosol | 3.2.1.22 | lis:LIL_12491 | -
rxn06798_c: Sulfatide sulfohydrolase | Sulfatide + H2O <=> Sulfate + H+ + Cerebroside | cytosol | 3.1.6.1, 3.1.6.8 | meku:HUW50_24170 or vir:X953_15095 | -
rxn01844_c: Sphingomyelin cholinephosphohydrolase | Sphingomyelin + H2O <=> Ceramide + Phosphocholine + H+ | cytosol | 3.1.4.12 | lic:LIC_12632 or lis:LIL_10983 or lic:LIC_13198 or lil:LA_3540 | -

Genes: lwl:FHG68_03790, riv:Riv7116_1637, lis:LIL_12491, meku:HUW50_24170, vir:X953_15095, lic:LIC_12632, lis:LIL_10983, lic:LIC_13198, lil:LA_3540